Starch and sucrose metabolism in Lactobacillus sanfranciscensis (strain TMW 1.1304)
Subsystem of Path2Models BMID000000141729, a genome-scale metabolic model of Lactobacillus sanfranciscensis (strain TMW 1.1304). It holds 11 reactions and 17 genes.
The model assigns no subsystems; reactions are grouped by the KEGG pathway of their KEGG reaction, so a group may be only a fragment of its pathway. Arrows are two-way because the pipeline did not curate directions.

1. alpha-D-Glucose 6-phosphate ketol-isomerase (MNXR35757_i), EC 5.3.1.9
   beta-D-fructofuranose 6-phosphate(2-) <-> alpha-D-glucose 6-phosphate(2-)  (intracellular)
   Genes: LSA_05790 or MetaCyc_GIWZ_609_MONOMER
   KEGG R02740

2. alpha-D-Glucose 1-phosphate 1,6-phosphomutase (MNXR34277_i), EC 5.4.2.10, 5.4.2.2, 5.4.2.5, 5.4.2.6, 5.4.2.8
   alpha-D-glucose 6-phosphate(2-) <-> alpha-D-glucose 1-phosphate(2-)  (intracellular)
   Genes: LSA_12330 or MetaCyc_GIWZ_1312_MONOMER
   KEGG R00959

3. UTP:alpha-D-glucose-1-phosphate uridylyltransferase (MNXR37123_i), EC 2.7.7.9
   H(+) + diphosphate(3-) + UDP-D-glucose(2-) <-> H(+) + UTP (3-) + alpha-D-glucose 1-phosphate(2-)  (intracellular)
   Genes: LSA_05150 or LSA_12760 or MetaCyc_GIWZ_544_MONOMER or MetaCyc_GIWZ_1355_MONOMER
   KEGG R00289

4. ATP:alpha-D-glucose 6-phosphotransferase (MNXR14890_i), EC 2.7.1.1, 2.7.1.2
   H(+) + alpha-D-glucose 6-phosphate(2-) + ADP <-> ATP + alpha-D-glucose  (intracellular)
   Genes: LSA_06460
   KEGG R01786

5. 1,4-alpha-D-Glucan glucohydrolase (MNXR14893_i), EC 3.2.1.10, 3.2.1.3
   starch + H2O <-> starch + alpha-D-glucose  (intracellular)
   Genes: LSA_01770
   KEGG R01790, R01791

6. Isomaltose 6-alpha-D-glucanohydrolase (MNXR58100_i), EC 3.2.1.10, 3.2.1.21
   H2O + isomaltose <-> D-glucopyranose + alpha-D-glucose  (intracellular)
   Genes: LSA_01770 or MetaCyc_GIWZ_185_MONOMER
   KEGG R01718

7. alpha-D-Glucose 6-phosphate phosphohydrolase (MNXR14892_i), EC 3.1.3.9
   H2O + alpha-D-glucose 6-phosphate(2-) <-> phosphate + alpha-D-glucose  (intracellular)
   Genes: LSA_06460
   KEGG R01788

8. Maltose:phosphate 1-beta-D-glucosyltransferase (MNXR14845_i), EC 2.4.1.8
   maltose + phosphate <-> D-glucopyranose + beta-D-glucose 1-phosphate(2-)  (intracellular)
   Genes: LSA_01510
   KEGG R01555, R06040

9. beta-D-Glucose 1-phosphate 1,6-phosphomutase (MNXR6562_i), EC 5.4.2.6
   beta-D-glucose 1-phosphate(2-) <-> beta-D-glucose 6-phosphate(2-)  (intracellular)
   Genes: LSA_01530 or MetaCyc_GIWZ_161_MONOMER
   KEGG R02728

10. Sucrose:2,1-beta-D-fructan 1-beta-D-fructosyltransferase (MNXR36154_i), EC 2.4.1.10
   sucrose + Levan <-> D-glucopyranose + Levan  (intracellular)
   Genes: LSA_02160
   KEGG R05140, R06079

11. ATP:D-fructose 6-phosphotransferase (MNXR35952_i), EC 2.7.1.1, 2.7.1.4
   H(+) + ADP + beta-D-fructofuranose 6-phosphate(2-) <-> beta-D-fructofuranose + ATP  (intracellular)
   Genes: LSA_05780 or MetaCyc_GIWZ_608_MONOMER
   KEGG R00760, R00867

Genes: LSA_05790, MetaCyc_GIWZ_609_MONOMER, LSA_12330, MetaCyc_GIWZ_1312_MONOMER, LSA_06460, LSA_05150, LSA_12760, MetaCyc_GIWZ_544_MONOMER, MetaCyc_GIWZ_1355_MONOMER, LSA_05780, MetaCyc_GIWZ_608_MONOMER, LSA_01530, MetaCyc_GIWZ_161_MONOMER, LSA_01510, LSA_02160, LSA_01770, MetaCyc_GIWZ_185_MONOMER